Taurine and hypotaurine metabolism in Helicobacter pylori Shi417
Subsystem of 1163739.3 (emmamglass/PATHGENN), a genome-scale metabolic model of Helicobacter pylori Shi417. It holds 3 reactions and 3 genes.
The model file names no subsystems; reactions are grouped by the subsystem or pathway that their identifiers have in BiGG, VMH, KEGG or MetaCyc, so a group may be only a fragment of its pathway.
Gene identifiers with a prefix, such as hhr:HPSH417_04385, appear to be sequence matches in KEGG and can belong to other species.

1. Acetate Kinase (Ec:2.7.2.1), EC 2.7.2.15
   ATP + Acetate <-> ADP + Acetylphosphate  (cytosol)
   Genes: hhr:HPSH417_04385

2. Acetyl-Coa:Phosphate Acetyltransferase, EC 2.3.1.8
   Phosphate + Acetyl-CoA <-> CoA + Acetylphosphate  (cytosol)
   Genes: hhr:HPSH417_04390

3. (5-L-Glutamyl)-Peptide:Taurine 5-Glutamyltransferase, EC 2.3.2.2
   Taurine + (5-L-Glutamyl)-peptide <-> 5-Glutamyl-taurine + Peptide  (cytosol)
   Genes: hhr:HPSH417_05300

Genes: hhr:HPSH417_04385, hhr:HPSH417_05300, hhr:HPSH417_04390